One subsystem of metacyc_16_0_correct_with_REVERSE (sthiele/pyasp), a genome-scale metabolic model of an organism or community that the file does not name: 6 reactions.
The model file names no subsystems; reactions are grouped by the subsystem or pathway that their identifiers have in BiGG, VMH, KEGG or MetaCyc, so a group may be only a fragment of its pathway.

reaction | equation | compartment | EC | gene rule | PMID
RXN-9243 | 6-methoxy-3-methyl-2-all-trans-nonaprenyl-1,4-benzoquinol: C53H82O3 + oxygen: O2 + a reduced electron acceptor: → 3-demethylubiquinol-9: C53H82O4 + H2O: H2O + an oxidized electron acceptor: | CCO-CYTOSOL | - | - | -
RXN-9239 | 2-nonaprenylphenol: C51H78O + oxygen: O2 + NADPH: C21H26N7O17P3 + H+: H → 3-(all-trans-nonaprenyl)benzene-1,2-diol: C51H78O2 + H2O: H2O + NADP+: C21H25N7O17P3 | CCO-CYTOSOL | - | - | -
RXN-9240 | 3-(all-trans-nonaprenyl)benzene-1,2-diol: C51H78O2 + S-adenosyl-L-methionine: C15H23N6O5S → H+: H + 2-methoxy-6-(all-trans-nonaprenyl)phenol: C52H80O2 + S-adenosyl-L-homocysteine: C14H20N6O5S | CCO-CYTOSOL | - | - | -
RXN-9241 | 2 H+: H + 2-methoxy-6-(all-trans-nonaprenyl)phenol: C52H80O2 + oxygen: O2 → 2-methoxy-6-all trans-nonaprenyl-2-methoxy-1,4-benzoquinol: C52H80O3 + H2O: H2O | CCO-CYTOSOL | - | - | -
RXN-9242 | 2-methoxy-6-all trans-nonaprenyl-2-methoxy-1,4-benzoquinol: C52H80O3 + S-adenosyl-L-methionine: C15H23N6O5S → H+: H + 6-methoxy-3-methyl-2-all-trans-nonaprenyl-1,4-benzoquinol: C53H82O3 + S-adenosyl-L-homocysteine: C14H20N6O5S | CCO-CYTOSOL | - | - | -
Phenylacrylic acid decarboxylase | H+: H + nonaprenyl-4-hydroxybenzoate: C52H77O3 → 2-nonaprenylphenol: C51H78O + CO2: CO2 | CCO-CYTOSOL | - | - | -

Subsystem: ubiquinol-9 biosynthesis (prokaryotic)